iML1515_plus_SACA (klamt-lab/SACA_calculations): Citric Acid Cycle
Organism: Escherichia coli str. K-12 substr. MG1655
14 reactions and 19 genes.
The model file names no subsystems; reactions are grouped by the subsystem or pathway that their identifiers have in BiGG, VMH, KEGG or MetaCyc, so a group may be only a fragment of its pathway.

1. Fumarate reductase, EC 1.3.99.1
   2-Demethylmenaquinol 8 + Fumarate → 2-Demethylmenaquinone 8 + Succinate  (cytosol)
   Genes: frdC and frdD and frdB and frdA

2. Succinyl-CoA synthetase (ADP-forming), EC 6.2.1.5
   ATP + CoA + Succinate ⇌ ADP + Phosphate + Succinyl-CoA  (cytosol)
   Genes: sucD and sucC

3. Fumarase, EC 4.2.1.2
   Fumarate + H2O ⇌ L-Malate  (cytosol)
   Genes: fumC

4. Malate dehydrogenase, EC 1.1.1.37, 1.1.1.299
   L-Malate + NAD+ ⇌ H+ + NADH + Oxaloacetate  (cytosol)
   Genes: mdh

5. Citrate synthase, EC 2.3.3.16, 2.3.3.1, 2.3.3.3
   Acetyl-CoA + H2O + Oxaloacetate → Citrate + CoA + H+  (cytosol)
   Genes: gltA

6. Citrate lyase, EC 4.1.3.6
   Citrate → Acetate + Oxaloacetate  (cytosol)
   Genes: citX and citD and citE and citF

7. Aconitase (half-reaction A, Citrate hydro-lyase), EC 4.2.1.3
   Citrate ⇌ Cis-Aconitate + H2O  (cytosol)
   Genes: acnA

8. Aconitase (half-reaction B, Isocitrate hydro-lyase), EC 4.2.1.3
   Cis-Aconitate + H2O ⇌ Isocitrate  (cytosol)
   Genes: acnA

9. Isocitrate dehydrogenase (NADP), EC 1.1.1.42
   Isocitrate + NADP+ ⇌ 2-Oxoglutarate + CO2 + NADPH  (cytosol)
   Genes: icd

10. 2-Oxogluterate dehydrogenase, EC 1.2.1.52, 2.3.1.61, 1.8.1.4, 1.2.4.2
   2-Oxoglutarate + CoA + NAD+ → CO2 + NADH + Succinyl-CoA  (cytosol)
   Genes: sucB and lpd and sucA

11. Malate dehydrogenase (menaquinone 8 as acceptor)
   L-Malate + Menaquinone 8 → Menaquinol 8 + Oxaloacetate  (cytosol)
   Genes: mqo

12. Fumarate reductase
   Fumarate + Menaquinol 8 → Menaquinone 8 + Succinate  (cytosol)
   Genes: frdC and frdD and frdB and frdA

13. Malate dehydrogenase (ubiquinone 8 as acceptor)
   L-Malate + Ubiquinone-8 → Oxaloacetate + Ubiquinol-8  (cytosol)
   Genes: mqo

14. Malate oxidase, EC 1.1.5.4
   L-Malate + O2 → Hydrogen peroxide + Oxaloacetate  (cytosol)